Mycoplasmoidaceae_MAG_05__testmultiplegenomes_RAST_fbamodel_SEED_model (TheMEMOLab/SalmonMicrobialGenomeAtlas_SMGA): Peptidoglycan biosynthesis
Organism: an organism or community that the file does not name
3 reactions.
The model file names no subsystems; reactions are grouped by the subsystem or pathway that their identifiers have in BiGG, VMH, KEGG or MetaCyc, so a group may be only a fragment of its pathway.

1. Undecaprenyl-diphosphate phosphohydrolase, EC 3.6.1.27
   H2O + Bactoprenyl diphosphate → 2 H+ + Undecaprenylphosphate + Phosphate  (cytosol_0)
   Genes: unknown gene

2. UDP N acetylmuramoyl L alanyl gamma D glutamyl meso 2 6 diaminopimeloyl D alanyl D alanine undecaprenyl phosphate phospho N acetylmuramoyl pentapeptide transferase, EC 2.7.8.13
   Undecaprenylphosphate + UDP-N-acetylmuramoyl-L-alanyl-D-glutamyl-6-carboxy-L-lysyl-D-alanyl- D-alanine → UMP + Undecaprenyl-diphospho-N-acetylmuramoyl-L-alanyl-D-glutamyl-meso-2-6-diaminopimeloyl-D-alanyl-D-alanine  (cytosol_0)
   Genes: unknown gene

3. UDP N acetyl D glucosamine undecaprenyl diphospho N acetylmuramoyl L alanyl gamma D glutamyl meso 2 6 diaminopimeloyl D alanyl D alanine 4 beta N acetylglucosaminlytransferase, EC 2.4.1.227
   UDP-N-acetylglucosamine + Undecaprenyl-diphospho-N-acetylmuramoyl-L-alanyl-D-glutamyl-meso-2-6-diaminopimeloyl-D-alanyl-D-alanine → Undecaprenyl-diphospho-N-acetylmuramoyl--N-acetylglucosamine-L-ala-D-glu-meso-2-6-diaminopimeloyl-D-ala-D-ala + UDP  (cytosol_0)
   Genes: unknown gene